Primary bile acid biosynthesis in Firmicutes bacterium CAG:110 (metagenomic species pangenome msp_0312)
Subsystem of Gut microbiome atlas model msp_0312, a genome-scale metabolic model of Firmicutes bacterium CAG:110 (metagenomic species pangenome msp_0312). It holds 8 reactions.
The model file names no subsystems; reactions are grouped by the subsystem or pathway that their identifiers have in BiGG, VMH, KEGG or MetaCyc, so a group may be only a fragment of its pathway.

reaction | equation | compartment | EC | gene rule | PMID
rxn02015: Taurocholate amidohydrolase | H2O + Taurocholate <=> Taurine + Cholate | cytosol | 3.5.1.24 | - | -
rxn02796: chenodeoxycholoyltaurine amidohydrolase | H2O + Taurochenodeoxycholate <=> Taurine + Chenodiol | cytosol | 3.5.1.24, 3.5.1.74 | - | -
rxn02795: Glycochenodeoxycholate amidohydrolase | H2O + Glycochenodeoxycholate <=> Glycine + Chenodiol | cytosol | 3.5.1.24 | - | -
rxn04068: Glycocholate amidohydrolase | H2O + Glycocholate <=> Glycine + Cholate | cytosol | 3.5.1.24 | - | -
rxn03292: 3alpha,7alpha-Dihydroxy-5beta-cholestane:NAD+ oxidoreductase | NADH + H+ + 7alpha-Hydroxy-5beta-cholestan-3-one => NAD + 5beta-Cholestane-3alpha,7alpha-diol | cytosol | 1.1.1.50, 1.1.1.53 | - | -
rxn03293: 3alpha,7alpha-Dihydroxy-5beta-cholestane:NADP+ oxidoreductase | NADPH + H+ + 7alpha-Hydroxy-5beta-cholestan-3-one => NADP + 5beta-Cholestane-3alpha,7alpha-diol | cytosol | 1.1.1.50, 1.1.1.53 | - | -
rxn03295: 3alpha,7alpha,12alpha-Trihydroxy-5beta-cholestane:NAD+ | NADH + H+ + 7alpha,12alpha-Dihydroxy-5beta-cholestan-3-one => NAD + 3alpha,7alpha,12alpha-Trihydroxycoprostane | cytosol | 1.1.1.50, 1.1.1.53 | - | -
rxn03296: 3alpha,7alpha,12alpha-Trihydroxy-5beta-cholestane:NADP+ | NADPH + H+ + 7alpha,12alpha-Dihydroxy-5beta-cholestan-3-one => NADP + 3alpha,7alpha,12alpha-Trihydroxycoprostane | cytosol | 1.1.1.50, 1.1.1.53 | - | -